# Nucleotide metabolism - Mycobacterium dioxanotrophicus
KEGG pathway mdx01232
Organism: Mycobacterium dioxanotrophicus (Prokaryotes > Bacteria > Actinomycetota > Mycobacterium)
Derived from the reference map by orthology, which does not show that the pathway is active here.
Class: Pathway map

Deoxyribonucleotide biosynthesis, ADP/GDP/CDP/UDP => dATP/dGTP/dCTP/dUTP (module M00053, complete in this genome)
Step 1: ADP => dADP. dADP + Thioredoxin disulfide + H2O <=> Thioredoxin + ADP (R02017, EC 1.17.4.1). Catalysed by ribonucleoside-diphosphate reductase alpha chain: BTO20_23915; ribonucleoside-diphosphate reductase beta chain: BTO20_23845, BTO20_34720.
Step 2: dADP <=> dATP. ATP + dADP <=> ADP + dATP (R01137, EC 2.7.4.6). Catalysed by nucleoside-diphosphate kinase: BTO20_11945.
Step 3: New starting compound: GDP => dGDP. dGDP + Thioredoxin disulfide + H2O <=> GDP + Thioredoxin (R02019, EC 1.17.4.1). Catalysed by ribonucleoside-diphosphate reductase alpha chain: BTO20_23915; ribonucleoside-diphosphate reductase beta chain: BTO20_23845, BTO20_34720.
Step 4: dGDP <=> dGTP. ATP + dGDP <=> ADP + dGTP (R01857, EC 2.7.4.6). Catalysed by nucleoside-diphosphate kinase: BTO20_11945.
Step 5: New starting compound: CDP => dCDP. dCDP + Thioredoxin disulfide + H2O <=> Thioredoxin + CDP (R02024, EC 1.17.4.1). Catalysed by ribonucleoside-diphosphate reductase alpha chain: BTO20_23915; ribonucleoside-diphosphate reductase beta chain: BTO20_23845, BTO20_34720.
Step 6: dCDP <=> dCTP. ATP + dCDP <=> ADP + dCTP (R02326, EC 2.7.4.6). Catalysed by nucleoside-diphosphate kinase: BTO20_11945.
Step 7: New starting compound: UDP <=> dUDP. dUDP + Thioredoxin disulfide + H2O <=> Thioredoxin + UDP (R02018, EC 1.17.4.1). Catalysed by ribonucleoside-diphosphate reductase alpha chain: BTO20_23915; ribonucleoside-diphosphate reductase beta chain: BTO20_23845, BTO20_34720.
Step 8: dUDP <=> dUTP. ATP + dUDP <=> ADP + dUTP (R02331, EC 2.7.4.6). Catalysed by nucleoside-diphosphate kinase: BTO20_11945.

Pyrimidine deoxyribonucleotide biosynthesis, UDP => dTTP (module M00938, complete in this genome)
Step 1: UDP <=> dUDP. Reaction R02018 (BTO20_23915, BTO20_23845, BTO20_34720), as in step 7 of module M00053.
Step 2: dUDP <=> dUTP. Reaction R02331 (BTO20_11945), as in step 8 of module M00053.
Step 3: dUTP => dUMP. dUTP + H2O <=> dUMP + Diphosphate (R02100, EC 3.6.1.23). Catalysed by dUTP diphosphatase: BTO20_21315.
Step 4: dUMP => dTMP. dUMP + 5,10-Methylenetetrahydrofolate <=> Dihydrofolate + dTMP (R02101, EC 2.1.1.45). Catalysed by thymidylate synthase: BTO20_22305. Alternatively: 5,10-Methylenetetrahydrofolate + dUMP + NADPH + H+ <=> Tetrahydrofolate + dTMP + NADP+ (R06613, EC 2.1.1.148). Catalysed by thymidylate synthase (FAD): thyX (BTO20_22225).
Step 5: dTMP => dTDP. ATP + dTMP <=> ADP + dTDP (R02094, EC 2.7.4.9). Catalysed by dTMP kinase: BTO20_25900.
Step 6: dTDP <=> dTTP. ATP + dTDP <=> ADP + dTTP (R02093, EC 2.7.4.6). Catalysed by nucleoside-diphosphate kinase: BTO20_11945.

Guanine ribonucleotide biosynthesis, IMP => GDP,GTP (module M00050, complete in this genome)
Step 1: IMP => Xanthosine 5'-phosphate. IMP + NAD+ + H2O <=> Xanthosine 5'-phosphate + NADH + H+ (R01130, EC 1.1.1.205). Catalysed by IMP dehydrogenase: BTO20_27435, BTO20_27440.
Step 2: Xanthosine 5'-phosphate => GMP. ATP + Xanthosine 5'-phosphate + Ammonia <=> AMP + Diphosphate + GMP (R01230, EC 6.3.5.2). Catalysed by GMP synthase (glutamine-hydrolysing): BTO20_27315. Alternatively: ATP + Xanthosine 5'-phosphate + L-Glutamine + H2O <=> AMP + Diphosphate + GMP + L-Glutamate (R01231, EC 6.3.5.2). Catalysed by GMP synthase (glutamine-hydrolysing): BTO20_27315.
Step 3: GMP <=> GDP. ATP + GMP <=> ADP + GDP (R00332, EC 2.7.4.8). Catalysed by guanylate kinase: BTO20_18735.
Step 4: GDP <=> GTP. ATP + GDP <=> ADP + GTP (R00330, EC 2.7.4.6). Catalysed by nucleoside-diphosphate kinase: BTO20_11945.

Pyrimidine ribonucleotide biosynthesis, UMP => UDP/UTP,CDP/CTP (module M00052, complete in this genome)
Step 1: UMP <=> UDP. ATP + UMP <=> ADP + UDP (R00158, EC 2.7.4.22). Catalysed by uridylate kinase: BTO20_22860.
Step 2: UDP <=> UTP. ATP + UDP <=> ADP + UTP (R00156, EC 2.7.4.6). Catalysed by nucleoside-diphosphate kinase: BTO20_11945.
Step 3: UTP => CTP. ATP + UTP + Ammonia <=> ADP + Orthophosphate + CTP (R00571, EC 6.3.4.2). Catalysed by CTP synthase: BTO20_14685. Alternatively: ATP + UTP + L-Glutamine + H2O <=> ADP + Orthophosphate + CTP + L-Glutamate (R00573, EC 6.3.4.2). Catalysed by CTP synthase: BTO20_14685.
Step 4: CTP <=> CDP. ATP + CDP <=> ADP + CTP (R00570, EC 2.7.4.6). Catalysed by nucleoside-diphosphate kinase: BTO20_11945.

Adenine ribonucleotide biosynthesis, IMP => ADP,ATP (module M00049, complete in this genome)
Step 1: IMP => N6-(1,2-Dicarboxyethyl)-AMP. GTP + IMP + L-Aspartate <=> GDP + Orthophosphate + N6-(1,2-Dicarboxyethyl)-AMP (R01135, EC 6.3.4.4). Catalysed by adenylosuccinate synthase: BTO20_32205.
Step 2: N6-(1,2-Dicarboxyethyl)-AMP => AMP. N6-(1,2-Dicarboxyethyl)-AMP <=> Fumarate + AMP (R01083, EC 4.3.2.2). Catalysed by adenylosuccinate lyase: BTO20_30740.
Step 3: AMP <=> ADP. ATP + AMP <=> 2 ADP (R00127, EC 2.7.4.3). Catalysed by adenylate kinase: BTO20_28170.
Step 4: ADP <=> ATP. ATP + NDP <=> ADP + Nucleoside triphosphate (R00331, EC 2.7.4.6). Catalysed by nucleoside-diphosphate kinase: BTO20_11945.

Adenine ribonucleotide degradation, AMP => Urate (module M00958, partly present)
Step 1: AMP => IMP. Reaction R00181. No gene is listed for this step.
Step 2: IMP => Inosine. IMP + H2O <=> Inosine + Orthophosphate (R01126, EC 3.1.3.5). Catalysed by 5'-nucleotidase: BTO20_23100; 5'/3'-nucleotidase: BTO20_03515.
Step 3: From the substrate of step 1: AMP => Adenosine. AMP + H2O <=> Adenosine + Orthophosphate (R00183, EC 3.1.3.5). Catalysed by 5'-nucleotidase: BTO20_23100; 5'/3'-nucleotidase: BTO20_03515.
Step 4: Adenosine => Inosine. Adenosine + H2O <=> Inosine + Ammonia (R01560, EC 3.5.4.4). Catalysed by adenosine deaminase: BTO20_26910; purine-nucleoside/S-methyl-5'-thioadenosine phosphorylase / adenosine deaminase: BTO20_13645.
Step 5: Inosine <=> Hypoxanthine. Inosine + Orthophosphate <=> Hypoxanthine + alpha-D-Ribose 1-phosphate (R01863, EC 2.4.2.1). Catalysed by purine-nucleoside phosphorylase: BTO20_26820; purine-nucleoside/S-methyl-5'-thioadenosine phosphorylase / adenosine deaminase: BTO20_13645.
Step 6: Hypoxanthine => Xanthine. Reaction R01768 or R01769. No gene is listed for this step.
Step 7: Xanthine => Urate. Reaction R02103 or R02107. No gene is listed for this step.

Guanine ribonucleotide degradation, GMP => Urate (module M00959, partly present)
Step 1: GMP => Guanosine. GMP + H2O <=> Guanosine + Orthophosphate (R01227, EC 3.1.3.5). Catalysed by 5'-nucleotidase: BTO20_23100; 5'/3'-nucleotidase: BTO20_03515.
Step 2: Guanosine <=> Guanine. Guanosine + Orthophosphate <=> Guanine + alpha-D-Ribose 1-phosphate (R02147, EC 2.4.2.1). Catalysed by purine-nucleoside phosphorylase: BTO20_26820; purine-nucleoside/S-methyl-5'-thioadenosine phosphorylase / adenosine deaminase: BTO20_13645.
Step 3: Guanine => Xanthine. Reaction R01676. No gene is listed for this step.
Step 4: Xanthine => Urate. Reaction R02103 or R02107. No gene is listed for this step.

Further reactions
Adenine <=> AMP. AMP + Diphosphate <=> Adenine + 5-Phospho-alpha-D-ribose 1-diphosphate (R00190, EC 2.4.2.7). Catalysed by adenine phosphoribosyltransferase: BTO20_19230.
Hypoxanthine => IMP. IMP + Diphosphate <=> Hypoxanthine + 5-Phospho-alpha-D-ribose 1-diphosphate (R01132, EC 2.4.2.8). Catalysed by hypoxanthine phosphoribosyltransferase: BTO20_04055.
GMP => IMP. IMP + Ammonia + NADP+ <=> GMP + NADPH + H+ (R01134, EC 1.7.1.7). Catalysed by GMP reductase: BTO20_15530.
dGTP => Deoxyguanosine. dGTP + H2O <=> Deoxyguanosine + Triphosphate (R01856, EC 3.1.5.1). Catalysed by dGTPase: BTO20_12495.
dGMP => Deoxyguanosine. dGMP + H2O <=> Deoxyguanosine + Orthophosphate (R01968, EC 3.1.3.5). Catalysed by 5'-nucleotidase: BTO20_23100; 5'/3'-nucleotidase: BTO20_03515.
Deoxyguanosine <=> Guanine. Deoxyguanosine + Orthophosphate <=> Guanine + 2-Deoxy-D-ribose 1-phosphate (R01969, EC 2.4.2.1). Catalysed by purine-nucleoside phosphorylase: BTO20_26820.
Guanine => GMP. GMP + Diphosphate <=> Guanine + 5-Phospho-alpha-D-ribose 1-diphosphate (R01229, EC 2.4.2.8). Catalysed by hypoxanthine phosphoribosyltransferase: BTO20_04055.
dGMP <=> dGDP. ATP + dGMP <=> ADP + dGDP (R02090, EC 2.7.4.8). Catalysed by guanylate kinase: BTO20_18735.
Cytosine => Uracil. Cytosine + H2O <=> Uracil + Ammonia (R00974, EC 3.5.4.1). Catalysed by cytosine/creatinine deaminase: BTO20_11690.
Uracil => UMP. UMP + Diphosphate <=> Uracil + 5-Phospho-alpha-D-ribose 1-diphosphate (R00966, EC 2.4.2.9). Catalysed by uracil phosphoribosyltransferase: BTO20_16460, BTO20_26840; pyrimidine operon attenuation protein / uracil phosphoribosyltransferase: BTO20_18785.
UMP => Uridine. UMP + H2O <=> Uridine + Orthophosphate (R00963, EC 3.1.3.5). Catalysed by 5'-nucleotidase: BTO20_23100; 5'/3'-nucleotidase: BTO20_03515.
CMP => Cytidine. CMP + H2O <=> Cytidine + Orthophosphate (R00511, EC 3.1.3.5). Catalysed by 5'-nucleotidase: BTO20_23100; 5'/3'-nucleotidase: BTO20_03515.
CMP <=> CDP. ATP + CMP <=> ADP + CDP (R00512, EC 2.7.4.25). Catalysed by CMP/dCMP kinase: BTO20_14780.
Cytidine => Uridine. Cytidine + H2O <=> Uridine + Ammonia (R01878, EC 3.5.4.5). Catalysed by cytidine deaminase: BTO20_05855, BTO20_06820, BTO20_26940.
dUMP => dUDP. ATP + dUMP <=> ADP + dUDP (R02098, EC 2.7.4.9). Catalysed by dTMP kinase: BTO20_25900.
dUMP => Deoxyuridine. dUMP + H2O <=> Deoxyuridine + Orthophosphate (R02102, EC 3.1.3.5). Catalysed by 5'-nucleotidase: BTO20_23100; 5'/3'-nucleotidase: BTO20_03515.
dCMP => Deoxycytidine. dCMP + H2O <=> Deoxycytidine + Orthophosphate (R01664, EC 3.1.3.5). Catalysed by 5'-nucleotidase: BTO20_23100; 5'/3'-nucleotidase: BTO20_03515.
dCMP <=> dCDP. ATP + dCMP <=> ADP + dCDP (R01665, EC 2.7.4.25). Catalysed by CMP/dCMP kinase: BTO20_14780.
Deoxycytidine => Deoxyuridine. Deoxycytidine + H2O <=> Deoxyuridine + Ammonia (R02485, EC 3.5.4.5). Catalysed by cytidine deaminase: BTO20_05855, BTO20_06820, BTO20_26940.
dCTP => dUTP. dCTP + H2O <=> dUTP + Ammonia (R02325, EC 3.5.4.13). Catalysed by dCTP deaminase: BTO20_32845.
dTMP => Thymidine. dTMP + H2O <=> Thymidine + Orthophosphate (R01569, EC 3.1.3.5). Catalysed by 5'-nucleotidase: BTO20_23100; 5'/3'-nucleotidase: BTO20_03515.
Thymidine <=> Thymine. Thymidine + Orthophosphate <=> Thymine + 2-Deoxy-D-ribose 1-phosphate (R01570, EC 2.4.2.4). Catalysed by thymidine phosphorylase: BTO20_26925.
dTTP => dTMP. dTTP + H2O <=> dTMP + Diphosphate (R11323, EC 3.6.1.9, 3.6.1.-). Catalysed by nucleoside triphosphate diphosphatase: BTO20_07655; nucleoside triphosphate pyrophosphatase: BTO20_26150.
Inosine => Hypoxanthine. Inosine + H2O <=> Hypoxanthine + D-Ribose (R01770, EC 3.2.2.1). Catalysed by purine nucleosidase: BTO20_27260.
Adenosine <=> AMP. ATP + Adenosine <=> ADP + AMP (R00185, EC 2.7.1.20). Catalysed by adenosine kinase: BTO20_13410.
Adenosine => Adenine. Adenosine + H2O <=> Adenine + D-Ribose (R01245, EC 3.2.2.1). Catalysed by purine nucleosidase: BTO20_27260.
Adenosine <=> Adenine. Adenosine + Orthophosphate <=> Adenine + alpha-D-Ribose 1-phosphate (R01561, EC 2.4.2.1). Catalysed by purine-nucleoside phosphorylase: BTO20_26820; purine-nucleoside/S-methyl-5'-thioadenosine phosphorylase / adenosine deaminase: BTO20_13645.
Xanthine => Xanthosine 5'-phosphate. Xanthosine 5'-phosphate + Diphosphate <=> Xanthine + 5-Phospho-alpha-D-ribose 1-diphosphate (R02142, EC 2.4.2.8). Catalysed by hypoxanthine phosphoribosyltransferase: BTO20_04055.
Xanthosine 5'-phosphate => Xanthosine. Xanthosine 5'-phosphate + H2O <=> Xanthosine + Orthophosphate (R02719, EC 3.1.3.5). Catalysed by 5'-nucleotidase: BTO20_23100; 5'/3'-nucleotidase: BTO20_03515.
Xanthosine => Xanthine. Xanthosine + H2O <=> Xanthine + D-Ribose (R02143, EC 3.2.2.1). Catalysed by purine nucleosidase: BTO20_27260.
Xanthosine <=> Xanthine. Xanthosine + Orthophosphate <=> Xanthine + alpha-D-Ribose 1-phosphate (R02297, EC 2.4.2.1). Catalysed by purine-nucleoside phosphorylase: BTO20_26820.
ATP => AMP. ATP + H2O <=> AMP + Diphosphate (R00087, EC 3.6.1.9). Catalysed by nucleoside triphosphate diphosphatase: BTO20_07655.
GTP => GMP. GTP + H2O <=> GMP + Diphosphate (R00426, EC 3.6.1.9). Catalysed by nucleoside triphosphate diphosphatase: BTO20_07655.
UTP => UMP. UTP + H2O <=> UMP + Diphosphate (R00662, EC 3.6.1.9, 3.6.1.-). Catalysed by nucleoside triphosphate diphosphatase: BTO20_07655; nucleoside triphosphate pyrophosphatase: BTO20_26150.
CTP => CMP. CTP + H2O <=> CMP + Diphosphate (R00515, EC 3.6.1.9, 3.6.1.-). Catalysed by nucleoside triphosphate diphosphatase: BTO20_07655; nucleoside triphosphate pyrophosphatase: BTO20_26150.
Guanosine => Guanine. Guanosine + H2O <=> Guanine + D-Ribose (R01677, EC 3.2.2.1). Catalysed by purine nucleosidase: BTO20_27260.
XTP => Xanthosine 5'-phosphate. XTP + H2O <=> Xanthosine 5'-phosphate + Diphosphate (R02720, EC 3.6.1.66). Catalysed by XTP/dITP diphosphohydrolase: BTO20_10050.
dIDP <=> dITP. ATP + dIDP <=> ADP + dITP (R03530, EC 2.7.4.6). Catalysed by nucleoside-diphosphate kinase: BTO20_11945.
dITP => 2'-Deoxyinosine 5'-phosphate. dITP + H2O <=> 2'-Deoxyinosine 5'-phosphate + Diphosphate (R03531, EC 3.6.1.66). Catalysed by XTP/dITP diphosphohydrolase: BTO20_10050.
2'-Deoxyinosine 5'-phosphate => Deoxyinosine. 2'-Deoxyinosine 5'-phosphate + H2O <=> Deoxyinosine + Orthophosphate (R12958, EC 3.1.3.5). Catalysed by 5'-nucleotidase: BTO20_23100; 5'/3'-nucleotidase: BTO20_03515.
Deoxyinosine <=> Hypoxanthine. Deoxyinosine + Orthophosphate <=> Hypoxanthine + 2-Deoxy-D-ribose 1-phosphate (R02748, EC 2.4.2.1). Catalysed by purine-nucleoside phosphorylase: BTO20_26820.
IDP <=> ITP. ATP + IDP <=> ADP + ITP (R00722, EC 2.7.4.6). Catalysed by nucleoside-diphosphate kinase: BTO20_11945.
dAMP <=> dADP. ATP + dAMP <=> ADP + dADP (R01547, EC 2.7.4.3). Catalysed by adenylate kinase: BTO20_28170.
dAMP => Deoxyadenosine. dAMP + H2O <=> Deoxyadenosine + Orthophosphate (R02088, EC 3.1.3.5). Catalysed by 5'-nucleotidase: BTO20_23100; 5'/3'-nucleotidase: BTO20_03515.
Deoxyadenosine => Deoxyinosine. Deoxyadenosine + H2O <=> Deoxyinosine + Ammonia (R02556, EC 3.5.4.4). Catalysed by adenosine deaminase: BTO20_26910.
Deoxyadenosine <=> Adenine. Deoxyadenosine + Orthophosphate <=> Adenine + 2-Deoxy-D-ribose 1-phosphate (R02557, EC 2.4.2.1). Catalysed by purine-nucleoside phosphorylase: BTO20_26820.

Modules complete in this genome
Adenine ribonucleotide biosynthesis, IMP => ADP,ATP (M00049)
Guanine ribonucleotide biosynthesis, IMP => GDP,GTP (M00050)
Pyrimidine ribonucleotide biosynthesis, UMP => UDP/UTP,CDP/CTP (M00052)
Deoxyribonucleotide biosynthesis, ADP/GDP/CDP/UDP => dATP/dGTP/dCTP/dUTP (M00053)
Pyrimidine deoxyribonucleotide biosynthesis, UDP => dTTP (M00938)
